Leptolyngbya_sp.O-77 (paromita98/RECONSTRUCTION-OF-GENOME-SCALE-METABOLIC-MODEL): TCA cycle VIII (Chlamydia)
Organism: an organism or community that the file does not name
17 reactions and 9 genes.

1. (S)-malate:NAD+ oxidoreductase (rxn00248_c0), EC 1.1.1.37
   NAD + L-Malate ⇌ H+ + NADH + Oxaloacetate  (cytosol)
   Genes: NZ_AP017367_1_4465484_4464633

2. L-Aspartate:2-oxoglutarate aminotransferase (rxn00260_c0), EC 2.6.1.1
   2-Oxoglutarate + L-Aspartate ⇌ L-Glutamate + Oxaloacetate  (cytosol)
   Genes: NZ_AP017367_1_1030362_1029211

3. L-Phenylalanine:2-oxoglutarate aminotransferase (rxn00493_c0), EC 2.6.1.1, 2.6.1.57, 2.6.1.27
   2-Oxoglutarate + L-Phenylalanine ⇌ L-Glutamate + Phenylpyruvate  (cytosol)
   Genes: NZ_AP017367_1_1030362_1029211 or NZ_AP017367_1_4654066_4652891 or NZ_AP017367_1_504158_505339

4. L-Tyrosine:2-oxoglutarate aminotransferase (rxn00527_c0), EC 2.6.1.1
   2-Oxoglutarate + L-Tyrosine ⇌ L-Glutamate + p-hydroxyphenylpyruvate  (cytosol)
   Genes: NZ_AP017367_1_1030362_1029211 or NZ_AP017367_1_4654066_4652891 or NZ_AP017367_1_504158_505339

5. L-Cysteine:2-oxoglutarate aminotransferase (rxn00647_c0), EC 2.6.1.1
   2-Oxoglutarate + L-Cysteine ⇌ L-Glutamate + Mercaptopyruvate  (cytosol)
   Genes: NZ_AP017367_1_1030362_1029211 or NZ_AP017367_1_2435402_2436535

6. L-Cysteate:2-oxoglutarate aminotransferase (rxn01757_c0), EC 2.6.1.1
   2-Oxoglutarate + L-Cysteate ⇌ L-Glutamate + 3-Sulfopyruvate  (cytosol)
   Genes: NZ_AP017367_1_1030362_1029211

7. 3-Sulfino-L-alanine:2-oxoglutarate aminotransferase (rxn01906_c0), EC 2.6.1.1
   2-Oxoglutarate + 3-Sulfinoalanine ⇌ L-Glutamate + 3-Sulfinopyruvate  (cytosol)
   Genes: NZ_AP017367_1_1030362_1029211

8. L-erythro-4-Hydroxyglutamate:2-oxoglutarate aminotransferase (rxn15507_c0), EC 2.6.1.1
   2-Oxoglutarate + (2S,4R)-2-amino-4-hydroxypentanedioate ⇌ L-Glutamate + (2R)-2-hydroxy-4-oxopentanedioate  (cytosol)
   Genes: NZ_AP017367_1_1030362_1029211

9. (S)-malate hydro-lyase (fumarate-forming) (rxn00799_c0), EC 4.2.1.2
   L-Malate ⇌ H2O + Fumarate  (cytosol)
   Genes: NZ_AP017367_1_2391828_2390440

10. fumarate reductase (rxn08527_c0), EC 1.3.5.1
   Fumarate + Menaquinol 8 → Succinate + Menaquinone 8  (cytosol)
   Genes: NZ_AP017367_1_1812953_1811457

11. Succinate:CoA ligase (ADP-forming) (rxn00285_c0), EC 6.2.1.5
   ATP + CoA + Succinate ⇌ Phosphate + ADP + Succinyl-CoA  (cytosol)
   Genes: NZ_AP017367_1_2642024_2642890

12. fumarate reductase complex (i.e. FRD, involved in anaerobic respiration, repressed in aerobic respiration) (rxn09272_c0), EC 1.3.5.1
   Succinate + Ubiquinone-8 → Fumarate + Ubiquinol-8  (cytosol)
   Genes: NZ_AP017367_1_2051382_2053028

13. fumarate reductase (rxn08528_c0), EC 1.3.5.1
   Fumarate + 2-Demethylmenaquinol 8 → Succinate + 2-Demethylmenaquinone 8  (cytosol)
   Genes: NZ_AP017367_1_1812953_1811457

14. Succinic dehydrogenase (rxn09417_c0), EC 1.3.5.1
   Succinate + Ubiquinone-6 → Fumarate + Ubiquinol-6  (cytosol)
   Genes: NZ_AP017367_1_2051382_2053028

15. succinate dehydrogenase (menaquinol 7:0 proton) (rxn13706_c0), EC 1.3.5.1
   Fumarate [cytosol] + mql7 [extracellular space] ⇌ Succinate [cytosol] + Menaquinone 7 [extracellular space]
   Genes: NZ_AP017367_1_1812953_1811457

16. succinate dehydrogenase (methylmenaquinol 7: 0proton) (rxn13707_c0), EC 1.3.5.1
   Fumarate [cytosol] + methymenaquinol 7 [extracellular space] → Succinate [cytosol] + methylmenaquinone 7 [extracellular space]
   Genes: NZ_AP017367_1_1812953_1811457

17. Itaconate:CoA ligase (ADP-forming) (rxn01731_c0), EC 6.2.1.5
   H+ + ATP + CoA + Itaconate ⇌ Phosphate + ADP + Itaconyl-CoA  (cytosol)
   Genes: NZ_AP017367_1_2642024_2642890